Folate biosynthesis - Desulfurococcus amylolyticus DSM 16532
KEGG pathway dfd00790
Organism: Desulfurococcus amylolyticus DSM 16532 (Prokaryotes > Archaea > Thermoproteota > Desulfurococcus)
Projected from a reference pathway through KEGG orthologs, so not all of it need apply to this organism.
Class: Metabolism > Metabolism of cofactors and vitamins

Molybdenum cofactor biosynthesis, GTP => molybdenum cofactor (module M00880, complete in this genome)
Step 1: GTP => (8S)-3',8-Cyclo-7,8-dihydroguanosine 5'-triphosphate. GTP + S-Adenosyl-L-methionine + Reduced acceptor <=> (8S)-3',8-Cyclo-7,8-dihydroguanosine 5'-triphosphate + 5'-Deoxyadenosine + L-Methionine + Acceptor (R09394, EC 4.1.99.22). Catalysed by GTP 3',8-cyclase: Desfe_0288.
Step 2: (8S)-3',8-Cyclo-7,8-dihydroguanosine 5'-triphosphate => Precursor Z. (8S)-3',8-Cyclo-7,8-dihydroguanosine 5'-triphosphate + H2O <=> Precursor Z + Diphosphate (R11372, EC 4.6.1.17). Catalysed by cyclic pyranopterin monophosphate synthase: Desfe_0287.
Step 3: Precursor Z => Molybdopterin. Precursor Z + 2 Thiocarboxy-[sulfur-carrier protein] <=> Molybdopterin + 2 Sulfur-carrier protein (R09395, EC 2.8.1.12). Catalysed by molybdopterin synthase catalytic subunit: Desfe_0285.
Step 4: Molybdopterin => Adenylated molybdopterin. ATP + Molybdopterin <=> Diphosphate + Adenylated molybdopterin (R09726, EC 2.7.7.75). Catalysed by molybdopterin adenylyltransferase: Desfe_0271.
Step 5: Adenylated molybdopterin => Molybdoenzyme molybdenum cofactor. Adenylated molybdopterin + Molybdate <=> Molybdoenzyme molybdenum cofactor + AMP + H2O (R09735, EC 2.10.1.1). Catalysed by molybdopterin molybdotransferase: Desfe_0560, Desfe_0792.

Further reactions
* 7,8-Dihydroneopterin => 6-(Hydroxymethyl)-7,8-dihydropterin. 7,8-Dihydroneopterin <=> Glycolaldehyde + 6-(Hydroxymethyl)-7,8-dihydropterin (R03504, EC 4.1.2.25). Catalysed by dihydroneopterin aldolase: Desfe_0334.
* 6-(Hydroxymethyl)-7,8-dihydropterin => 6-Hydroxymethyl-7,8-dihydropterin diphosphate. ATP + 6-(Hydroxymethyl)-7,8-dihydropterin <=> AMP + 6-Hydroxymethyl-7,8-dihydropterin diphosphate (R03503, EC 2.7.6.3). Catalysed by 2-amino-4-hydroxy-6-hydroxymethyldihydropteridine diphosphokinase: Desfe_0333.
* GTP => 7,8-Dihydroneopterin 2',3'-cyclic phosphate. GTP + H2O <=> 7,8-Dihydroneopterin 2',3'-cyclic phosphate + Formate + Diphosphate (R10348, EC 3.5.4.39). Catalysed by GTP cyclohydrolase IV: Desfe_0332.
* 4-(beta-D-Ribofuranosyl)aniline 5'-phosphate + 6-Hydroxymethyl-7,8-dihydropterin diphosphate => N-[(7,8-Dihydropterin-6-yl)methyl]-4-(beta-D-ribofuranosyl)aniline 5'-phosphate. 6-Hydroxymethyl-7,8-dihydropterin diphosphate + 4-(beta-D-Ribofuranosyl)aniline 5'-phosphate <=> N-[(7,8-Dihydropterin-6-yl)methyl]-4-(beta-D-ribofuranosyl)aniline 5'-phosphate + Diphosphate (R10339, EC 2.5.1.105). Catalysed by 7,8-dihydropterin-6-yl-methyl-4-(beta-D-ribofuranosyl)aminobenzene 5'-phosphate synthase: Desfe_0179.
* 7,8-Dihydromethanopterin => 5,6,7,8-Tetrahydromethanopterin. 5,6,7,8-Tetrahydromethanopterin + Acceptor <=> 7,8-Dihydromethanopterin + Reduced acceptor (R10802, EC 1.5.99.15). Catalysed by dihydromethanopterin reductase (acceptor): Desfe_0335.
* 5-Phospho-alpha-D-ribose 1-diphosphate + 4-Hydroxybenzoate => 4-(beta-D-Ribofuranosyl)phenol 5'-phosphate. 5-Phospho-alpha-D-ribose 1-diphosphate + 4-Hydroxybenzoate <=> 4-(beta-D-Ribofuranosyl)phenol 5'-phosphate + CO2 + Diphosphate (R11102, EC 2.4.2.54). Catalysed by beta-ribofuranosylaminobenzene 5'-phosphate synthase: Desfe_0276.

Modules complete in this genome
* Molybdenum cofactor biosynthesis, GTP => molybdenum cofactor (M00880)
